518636.100 (emmamglass/ProbioticsAndWomensHealth): Arginine and proline metabolism
Organism: [Clostridium] asparagiforme DSM 15981
32 reactions and 49 genes.
The model file names no subsystems; reactions are grouped by the subsystem or pathway that their identifiers have in BiGG, VMH, KEGG or MetaCyc, so a group may be only a fragment of its pathway.
Identifiers like cbol:CGC65_21895 are KEGG genes, often of other species, which seem to stand in for this genome's matching genes.

reaction | equation | compartment | EC | gene rule | PMID
2-N-acetyl-L-ornithine:2-oxoglutarate 5-aminotransferase | N-Acetylornithine + 2-Oxoglutarate <-> 2-Acetamido-5-oxopentanoate + L-Glutamate | cytosol | 2.6.1.11 | cbol:CGC65_21895 | -
Amino-Acid N-Acetyltransferase | Acetyl-CoA + L-Glutamate -> N-Acetyl-L-glutamate + CoA + H+ | cytosol | 2.3.1.1 | rmr:Rmar_2578 or lacy:A4V08_09080 or lacy:A4V08_09085 or bht:DIC78_21065 or taz:TREAZ_0755 or vbc:C5Q97_11410 or dfo:Dform_01666 or dsy:DSY1415 or pars:DRW48_01745 | -
2-N-acetyl-L-ornithine:L-glutamate N-acetyltransferase | L-Glutamate + N-Acetylornithine <-> Ornithine + N-Acetyl-L-glutamate | cytosol | 2.3.1.35 | lacy:A4V08_09080 | -
Carbamoyl-phosphate:L-ornithine carbamoyltransferase | Ornithine + Carbamoylphosphate -> Citrulline + Phosphate + H+ | cytosol | 2.1.3.3 | stq:Spith_0607 or lacy:A4V08_05400 or rgn:RGna_12855 or lbw:C3V36_06985 | -
N-acetyl-L-citrulline amidohydrolase | N-Acetyl-L-citrulline + H2O <-> Acetate + Citrulline | cytosol | 3.5.1.16 | kyr:CVV65_15200 | -
2-N-acetyl-L-ornithine amidohydrolase | H2O + N-Acetylornithine <-> Acetate + Ornithine | cytosol | 3.5.1.14, 3.5.1.16 | kyr:CVV65_15200 | -
Ornithine Decarboxylase | Ornithine + H+ -> Putrescine + CO2 | cytosol | 4.1.1.17 | nsh:GXM_10276 | -
Acetyl-Coa:Putrescine N-Acetyltransferase | Acetyl-CoA + Putrescine -> N-Acetylputrescine + CoA + H+ | cytosol | 2.3.1.57 | cat:CA2559_12768 or fpla:A4U99_17655 | -
N-Acetylputrescine:oxygen | H2O + O2 + N-Acetylputrescine -> N4-Acetylaminobutanal + NH3 + H2O2 | cytosol | 1.4.3.4 | sme:SM_b21110 | -
ACETYLGLUTKIN-RXN | ATP + N-Acetyl-L-glutamate <-> ADP + n-acetylglutamyl-phosphate | cytosol | 2.7.2.8 | cbol:CGC65_21900 | -
N-Acetyl-G-Glutamyl-Phosphate Reductase, Irreversible, Mitochondrial | n-acetylglutamyl-phosphate + NADPH + H+ <-> NADP + Phosphate + 2-Acetamido-5-oxopentanoate | cytosol | 1.2.1.38 | cbol:CGC65_21915 | -
L-erythro-4-Hydroxyglutamate:2-oxoglutarate aminotransferase | (2S,4R)-2-amino-4-hydroxypentanedioate + 2-Oxoglutarate <-> (2R)-2-hydroxy-4-oxopentanedioate + L-Glutamate | cytosol | 2.6.1.1, 2.6.1.23 | lacy:A4V08_33315 or iag:Igag_0379 | -
ATP-L-glutamate 5-phosphotransferase | ATP + L-Glutamate <-> ADP + L-Glutamyl 5-phosphate | cytosol | 2.7.2.11 | lacy:A4V08_34465 | -
Glutamate-5-Semialdehyde Dehydrogenase, Glyoxysome | L-Glutamyl 5-phosphate + NADPH + H+ -> L-Glutamate5-semialdehyde + NADP + Phosphate | cytosol | 1.2.1.41 | lacy:A4V08_34475 | -
Creatinine iminohydrolase | Creatinine + H2O + H+ <-> N-Methylhydantoin + NH3 | cytosol | 3.5.4.1, 3.5.4.21 | tkr:C7K43_12085 | -
N-Methylimidazolidine-2,4-dione amidohydrolase (ATP-hydrolysing) | 2 H2O + ATP + N-Methylhydantoin -> N-Carbamoylsarcosine + ADP + Phosphate + 2 H+ | cytosol | 3.5.2.14 | dwd:DSCW_20660 | -
rxn05124 | gamma-L-Glutamylputrescine + H2O + O2 -> gamma-glutamyl-gamma-butyraldehyde + NH3 + H2O2 | cytosol | 1.4.3.-, 1.4.3.M3 | btt:HD73_0482 | -
Atp:L-Arginine Nomega-Phosphotransferase | L-Arginine + ATP <-> Phosphoarginine + ADP + H+ | cytosol | 2.7.3.3 | mym:A176_004799 | -
5-Aminopentanoate:lipoate oxidoreductase (cyclizing) | (R)-Lipoic acid + 5-Aminopentanoate <-> D-Proline + Dihydrolipoate | cytosol | 1.21.4.1 | cbf:CLI_3802 or gsa:FOC50_03415 or cbol:CGC65_17860 | -
4-Guanidinobutanamide amidohydrolase | 4-Guanidinobutanamide + H2O -> 4-Guanidinobutanoate + NH3 | cytosol | 3.5.1.4 | twi:Thewi_1890 or csh:Closa_2302 or lagg:B0E33_10030 or vei:Veis_0353 | -
Creatinine amidohydrolase | Creatinine + H2O <-> Creatine | cytosol | 3.5.2.10 | tpe:Tpen_0822 or tro:trd_A0857 or fpla:A4U99_02780 | -
1-pyrroline-5-carboxylate reductase | L-Proline + NADP <-> 1-Pyrroline-5-carboxylate + NADPH + 2 H+ | cytosol | 1.5.1.2 | fpla:A4U99_07255 or cle:Clole_1602 or cbol:CGC65_05410 | -
1-pyrroline-5-carboxylate reductase | NAD + L-Proline <-> NADH + 2 H+ + 1-Pyrroline-5-carboxylate | cytosol | 1.5.1.2 | fpla:A4U99_07255 or cle:Clole_1602 or cbol:CGC65_05410 | -
HPROa | trans-4-Hydroxy-L-proline + NAD <-> 3-Hydroxy-L-1-pyrroline-5-carboxylate + NADH + 2 H+ | cytosol | 1.5.1.2 | fpla:A4U99_07255 or cle:Clole_1602 or cbol:CGC65_05410 | -
L-hydroxyproline dehydrogenase (NADP) | NADP + trans-4-Hydroxy-L-proline <-> NADPH + 2 H+ + 3-Hydroxy-L-1-pyrroline-5-carboxylate | cytosol | 1.5.1.2 | fpla:A4U99_07255 or cle:Clole_1602 or cbol:CGC65_05410 | -
ARGDC | L-Arginine + H+ <-> Agmatine + CO2 | cytosol | 4.1.1.19 | cbol:CGC65_00185 | -
Agmatinase | H2O + Agmatine -> Urea + Putrescine | cytosol | 3.5.3.11 | pbj:VN24_03810 | -
ARGININE-DEIMINASE-RXN | H2O + L-Arginine -> NH3 + Citrulline | cytosol | 3.5.3.6 | lbw:C3V36_00585 | -
1-Pyrroline-4-hydroxy-2-carboxylate aminohydrolase (decyclizing) | 2,5-Dioxopentanoate + NH3 -> 1-Pyrroline-4-hydroxy-2-carboxylate + H2O + H+ | cytosol | 3.5.4.22 | roh:FIU89_00545 | -
D-Aspartate:2-oxoglutarate aminotransferase | D-Aspartate + 4-Hydroxy-2-oxoglutarate <-> 4-Hydroxy-L-glutamate + Oxaloacetate | cytosol | 2.6.1.21 | cbol:CGC65_21990 | -
Urea-1-carboxylate amidohydrolase | Allophanate + H2O + 3 H+ -> 2 CO2 + 2 NH3 | cytosol | 3.5.1.54 | ndp:E2C04_14660 | -
carbamoyl-phosphate:N2-acetyl-L-ornithine carbamoyltransferase | Carbamoylphosphate + N-Acetylornithine -> N-Acetyl-L-citrulline + Phosphate + H+ | cytosol | 2.1.3.9 | bpj:B2904_orf2101 | -